# Valine, leucine and isoleucine degradation - Clostridium sp. LQ25
KEGG pathway clol00280
Organism: Clostridium sp. LQ25 (Prokaryotes > Bacteria > Clostridia > Clostridium)
Projected from a reference pathway through KEGG orthologs, so not all of it need apply to this organism.
Only part of this genome's gene assignments is listed here.
Class: Metabolism > Amino acid metabolism

Reactions:
- L-Leucine <=> 4-Methyl-2-oxopentanoate. L-Leucine + 2-Oxoglutarate <=> 4-Methyl-2-oxopentanoate + L-Glutamate (R01090, EC 2.6.1.42). Catalysed by branched-chain amino acid aminotransferase: ONV75_05660.
- L-Valine <=> 3-Methyl-2-oxobutanoic acid. L-Valine + 2-Oxoglutarate <=> 3-Methyl-2-oxobutanoic acid + L-Glutamate (R01214, EC 2.6.1.42). Catalysed by branched-chain amino acid aminotransferase: ONV75_05660.
- L-Isoleucine <=> (S)-3-Methyl-2-oxopentanoic acid. L-Isoleucine + 2-Oxoglutarate <=> (S)-3-Methyl-2-oxopentanoic acid + L-Glutamate (R02199, EC 2.6.1.42). Catalysed by branched-chain amino acid aminotransferase: ONV75_05660.
